GCF_964063155.1_Pediococcus_parvulus_IOEB-9646_protein_gapfilled_noO2_appliedMedium (Shinzen31/content): Alanine, aspartate and glutamate metabolism
Organism: an organism or community that the file does not name
10 reactions and 17 genes.
The model file names no subsystems; reactions are grouped by the subsystem or pathway that their identifiers have in BiGG, VMH, KEGG or MetaCyc, so a group may be only a fragment of its pathway.

reaction | equation | compartment | EC | gene rule | PMID
rxn00113_c0: Carbon-dioxide:ammonia ligase (ADP-forming,carbamate-phosphorylating) | H2O + 2 ATP + CO2 + NH3 => Carbamoylphosphate + 2 ADP + Phosphate + 3 H+ | cytosol | 6.3.4.16, 6.3.4.16- | WP_068806866.1 | -
rxn00508_c0: Succinate-semialdehyde:NAD+ oxidoreductase | 4-Oxobutanoate + H2O + NAD => NADH + Succinate + 2 H+ | cytosol | 1.2.1.16, 1.2.1.24 | WP_260266913.1 or WP_057783666.1 | -
rxn00191_c0: L-Alanine:2-oxoglutarate aminotransferase | 2-Oxoglutarate + L-Alanine <=> Pyruvate + L-Glutamate | cytosol | 2.6.1.2 | - | -
rxn00555_c0: L-glutamine:D-fructose-6-phosphate isomerase (deaminating) | L-Glutamine + D-fructose-6-phosphate <=> L-Glutamate + D-Glucosamine phosphate | cytosol | 2.6.1.16 | WP_057784324.1 | -
rxn00187_c0: L-Glutamate:ammonia ligase (ADP-forming) | ATP + NH3 + L-Glutamate => ADP + Phosphate + L-Glutamine + H+ | cytosol | 6.3.1.2 | WP_367365826.1 | -
rxn00416_c0: L-aspartate:L-glutamine amido-ligase (AMP-forming) | H2O + ATP + L-Aspartate + L-Glutamine => L-Asparagine + PPi + AMP + L-Glutamate + 2 H+ | cytosol | 6.3.5.4 | WP_367365645.1 or WP_057783042.1 | -
rxn00260_c0: L-Aspartate:2-oxoglutarate aminotransferase | 2-Oxoglutarate + L-Aspartate <=> L-Glutamate + Oxaloacetate | cytosol | 2.6.1.1 | WP_057783053.1 or WP_367365524.1 or WP_367366023.1 or WP_260268001.1 | -
rxn00342_c0: L-Asparagine amidohydrolase | H2O + L-Asparagine => NH3 + L-Aspartate | cytosol | 3.5.1.1, 3.5.1.38 | WP_057784745.1 | -
rxn00348_c0: aspartate racemase | L-Aspartate <=> D-Aspartate | cytosol | 5.1.1.13 | WP_367365840.1 | -
rxn00189_c0: L-Glutamine amidohydrolase | H2O + L-Glutamine => NH3 + L-Glutamate | cytosol | 3.5.1.2, 3.5.1.38, 6.3.5.4 | WP_367365792.1 or WP_068806411.1 or WP_367365606.1 or WP_367365793.1 | -